One subsystem of 47678.0 (lanl/friendlyNets), a genome-scale metabolic model of Bacteroides caccae: 4 reactions and 5 genes.
The model file names no subsystems; reactions are grouped by the subsystem or pathway that their identifiers have in BiGG, VMH, KEGG or MetaCyc, so a group may be only a fragment of its pathway.

1. S-(hydroxymethyl)glutathione synthase, EC 4.4.1.22
   Formaldehyde + GSH <-> S-(Hydroxymethyl)glutathione  (cytosol)

2. ATP:D-fructose-6-phosphate 1-phosphotransferase, EC 2.7.1.11
   D-fructose-6-phosphate + ATP -> D-fructose-1,6-bisphosphate + ADP + H+  (cytosol)
   Genes: QQT79079.1 or QQT78213.1

3. D-Fructose-1,6-bisphosphate 1-phosphohydrolase, EC 3.1.3.11
   H2O + D-fructose-1,6-bisphosphate -> Phosphate + D-fructose-6-phosphate  (cytosol)
   Genes: QQT76937.1

4. D-fructose-1,6-bisphosphate D-glyceraldehyde-3-phosphate-lyase (glycerone-phosphate-forming), EC 4.1.2.13
   D-fructose-1,6-bisphosphate <-> Glycerone-phosphate + Glyceraldehyde3-phosphate  (cytosol)
   Genes: QQT79385.1 or QQT79341.1

Genes: QQT79079.1, QQT78213.1, QQT76937.1, QQT79385.1, QQT79341.1

Subsystem: Methane metabolism